Biosynthesis of cofactors - Methanotorris igneus
KEGG pathway mig01240
Organism: Methanotorris igneus (Prokaryotes > Archaea > Methanobacteriota > Methanotorris)
The steps and any description are KEGG's general ones. This genome's genes are matched to them by orthology.
Only part of this genome's gene assignments is listed here.
Class: Pathway map

[2-Oxocarboxylic acid chain extension, 2-oxoglutarate => 2-oxoadipate => 2-oxopimelate => 2-oxosuberate (module M00608, complete in this genome)]
1) 2-Oxoglutarate + Acetyl-CoA => (R)-2-Hydroxybutane-1,2,4-tricarboxylate. Acetyl-CoA + H2O + 2-Oxoglutarate <=> (R)-2-Hydroxybutane-1,2,4-tricarboxylate + CoA (R00271, EC 2.3.3.14). Catalysed by methanogen homocitrate synthase: Metig_0696.
2) (R)-2-Hydroxybutane-1,2,4-tricarboxylate => (Z)-But-1-ene-1,2,4-tricarboxylate. (R)-2-Hydroxybutane-1,2,4-tricarboxylate <=> (Z)-But-1-ene-1,2,4-tricarboxylate + H2O (R03444, EC 4.2.1.114). Catalysed by methanogen homoaconitase large subunit: Metig_0807; methanogen homoaconitase small subunit: Metig_0050, Metig_1570.
3) (Z)-But-1-ene-1,2,4-tricarboxylate => Homoisocitrate. Homoisocitrate <=> (Z)-But-1-ene-1,2,4-tricarboxylate + H2O (R04371, EC 4.2.1.114). Catalysed by methanogen homoaconitase large subunit: Metig_0807; methanogen homoaconitase small subunit: Metig_0050, Metig_1570.
- Alternative to steps 2-3: (R)-2-Hydroxybutane-1,2,4-tricarboxylate <=> Homoisocitrate (R09720, EC 4.2.1.114). Catalysed by methanogen homoaconitase large subunit: Metig_0807; methanogen homoaconitase small subunit: Metig_0050, Metig_1570.
4) Homoisocitrate => 2-Oxoadipate. Homoisocitrate + NAD+ <=> 2-Oxoadipate + CO2 + NADH + H+ (R01934, EC 1.1.1.87). Catalysed by methanogen homoisocitrate dehydrogenase: Metig_0040.
5) 2-Oxoadipate + Acetyl-CoA => (R)-(Homo)2-citrate. 2-Oxoadipate + Acetyl-CoA + H2O <=> (R)-(Homo)2-citrate + CoA (R08331, EC 2.3.3.-). Catalysed by methanogen homocitrate synthase: Metig_0696.
6) (R)-(Homo)2-citrate => cis-(Homo)2-aconitate. (R)-(Homo)2-citrate <=> cis-(Homo)2-aconitate + H2O (R10392, EC 4.2.1.114). Catalysed by methanogen homoaconitase large subunit: Metig_0807; methanogen homoaconitase small subunit: Metig_0050, Metig_1570.
7) cis-(Homo)2-aconitate => (-)-threo-Iso(homo)2-citrate. cis-(Homo)2-aconitate + H2O <=> (-)-threo-Iso(homo)2-citrate (R10393, EC 4.2.1.114). Catalysed by methanogen homoaconitase large subunit: Metig_0807; methanogen homoaconitase small subunit: Metig_0050, Metig_1570.
- Alternative to steps 6-7: (R)-(Homo)2-citrate <=> (-)-threo-Iso(homo)2-citrate (R10391, EC 4.2.1.114). Catalysed by methanogen homoaconitase large subunit: Metig_0807; methanogen homoaconitase small subunit: Metig_0050, Metig_1570.
8) (-)-threo-Iso(homo)2-citrate => 2-Oxopimelate. (-)-threo-Iso(homo)2-citrate + NAD+ <=> 2-Oxopimelate + CO2 + NADH + H+ (R08214, EC 1.1.1.-). Catalysed by methanogen homoisocitrate dehydrogenase: Metig_0040.
9) 2-Oxopimelate + Acetyl-CoA => (R)-(Homo)3-citrate. 2-Oxopimelate + Acetyl-CoA + H2O <=> (R)-(Homo)3-citrate + CoA (R08332, EC 2.3.3.-). Catalysed by methanogen homocitrate synthase: Metig_0696.
10) (R)-(Homo)3-citrate => cis-(Homo)3-aconitate. (R)-(Homo)3-citrate <=> cis-(Homo)3-aconitate + H2O (R10395, EC 4.2.1.114). Catalysed by methanogen homoaconitase large subunit: Metig_0807; methanogen homoaconitase small subunit: Metig_0050, Metig_1570.
11) cis-(Homo)3-aconitate => (-)-threo-Iso(homo)3-citrate. cis-(Homo)3-aconitate + H2O <=> (-)-threo-Iso(homo)3-citrate (R10396, EC 4.2.1.114). Catalysed by methanogen homoaconitase large subunit: Metig_0807; methanogen homoaconitase small subunit: Metig_0050, Metig_1570.
- Alternative to steps 10-11: (R)-(Homo)3-citrate <=> (-)-threo-Iso(homo)3-citrate (R10394, EC 4.2.1.114). Catalysed by methanogen homoaconitase large subunit: Metig_0807; methanogen homoaconitase small subunit: Metig_0050, Metig_1570.
12) (-)-threo-Iso(homo)3-citrate => 2-Oxosuberate. (-)-threo-Iso(homo)3-citrate + NAD+ <=> 2-Oxosuberate + CO2 + NADH + H+ (R08215, EC 1.1.1.-). Catalysed by methanogen homoisocitrate dehydrogenase: Metig_0040.

[De novo pyrimidine biosynthesis, glutamine (+ PRPP) => UMP (module M00051, complete in this genome)]
1) L-Glutamine => Carbamoyl phosphate. 2 ATP + L-Glutamine + HCO3- + H2O <=> 2 ADP + Orthophosphate + L-Glutamate + Carbamoyl phosphate (R00575, EC 6.3.5.5). Catalysed by carbamoyl-phosphate synthase large subunit: Metig_0063, Metig_0065; carbamoyl-phosphate synthase small subunit: Metig_0634.
2) Carbamoyl phosphate => N-Carbamoyl-L-aspartate. Carbamoyl phosphate + L-Aspartate <=> Orthophosphate + N-Carbamoyl-L-aspartate (R01397, EC 2.1.3.2). Catalysed by aspartate carbamoyltransferase catalytic subunit: Metig_1424; aspartate carbamoyltransferase regulatory subunit: Metig_1501.
3) N-Carbamoyl-L-aspartate => (S)-Dihydroorotate. (S)-Dihydroorotate + H2O <=> N-Carbamoyl-L-aspartate (R01993, EC 3.5.2.3). Catalysed by dihydroorotase: Metig_0384.
4) (S)-Dihydroorotate => Orotate. (S)-Dihydroorotate + NAD+ <=> Orotate + H+ + NADH (R01869, EC 1.3.1.14). Catalysed by dihydroorotate dehydrogenase electron transfer subunit: Metig_0662; dihydroorotate dehydrogenase (NAD+) catalytic subunit: Metig_0262.
5) Orotate + 5-Phospho-alpha-D-ribose 1-diphosphate => Orotidine 5'-phosphate. Orotidine 5'-phosphate + Diphosphate <=> Orotate + 5-Phospho-alpha-D-ribose 1-diphosphate (R01870, EC 2.4.2.10). Catalysed by orotate phosphoribosyltransferase: Metig_1633.
6) Orotidine 5'-phosphate => UMP. Orotidine 5'-phosphate <=> UMP + CO2 (R00965, EC 4.1.1.23). Catalysed by orotidine-5'-phosphate decarboxylase: Metig_1765.

[F420 biosynthesis, archaea (module M00378, complete in this genome)]
1) 5-Amino-6-(1-D-ribitylamino)uracil => 5-Amino-5-(4-hydroxybenzyl)-6-(D-ribitylimino)-5,6-dihydrouracil. 5-Amino-6-(1-D-ribitylamino)uracil + L-Tyrosine + S-Adenosyl-L-methionine <=> 5-Amino-5-(4-hydroxybenzyl)-6-(D-ribitylimino)-5,6-dihydrouracil + Iminoglycine + L-Methionine + 5'-Deoxyadenosine (R12161, EC 2.5.1.147). Catalysed by 5-amino-6-(D-ribitylamino)uracil---L-tyrosine 4-hydroxyphenyl transferase: Metig_1294.
2) 5-Amino-5-(4-hydroxybenzyl)-6-(D-ribitylimino)-5,6-dihydrouracil => 7,8-Didemethyl-8-hydroxy-5-deazariboflavin. 5-Amino-5-(4-hydroxybenzyl)-6-(D-ribitylimino)-5,6-dihydrouracil + S-Adenosyl-L-methionine <=> 7,8-Didemethyl-8-hydroxy-5-deazariboflavin + Ammonia + L-Methionine + 5'-Deoxyadenosine (R12162, EC 4.3.1.32). Catalysed by 7,8-didemethyl-8-hydroxy-5-deazariboflavin synthase: Metig_0642.
3) New starting compound: (2S)-2-Phospholactate => (2S)-Lactyl-2-diphospho-5'-guanosine. (2S)-2-Phospholactate + GTP <=> (2S)-Lactyl-2-diphospho-5'-guanosine + Diphosphate (R09397, EC 2.7.7.68). Catalysed by 2-phospho-L-lactate/phosphoenolpyruvate guanylyltransferase: Metig_1008.
4) (2S)-Lactyl-2-diphospho-5'-guanosine + 7,8-Didemethyl-8-hydroxy-5-deazariboflavin => Coenzyme F420-0. 7,8-Didemethyl-8-hydroxy-5-deazariboflavin + (2S)-Lactyl-2-diphospho-5'-guanosine <=> Coenzyme F420-0 + GMP (R09398, EC 2.7.8.28). Catalysed by LPPG:FO 2-phospho-L-lactate transferase: Metig_1491.
5) Coenzyme F420-0 => Coenzyme F420-1. Coenzyme F420-0 + GTP + L-Glutamate <=> Coenzyme F420-1 + GDP + Orthophosphate (R09399, EC 6.3.2.31). Catalysed by coenzyme F420-0:L-glutamate ligase / coenzyme F420-1:gamma-L-glutamate ligase: Metig_1183.
6) Coenzyme F420-1 => Coenzyme F420. Coenzyme F420-1 + GTP + L-Glutamate <=> Coenzyme F420 + GDP + Orthophosphate (R09400, EC 6.3.2.34). Catalysed by coenzyme F420-0:L-glutamate ligase / coenzyme F420-1:gamma-L-glutamate ligase: Metig_1183.

[Methanofuran biosynthesis (module M00935, complete in this genome)]
1) D-Glyceraldehyde 3-phosphate => (5-Formylfuran-3-yl)methyl phosphate. (5-Formylfuran-3-yl)methyl phosphate + Orthophosphate + 2 H2O <=> 2 D-Glyceraldehyde 3-phosphate (R10935, EC 4.2.3.153). Catalysed by (5-formylfuran-3-yl)methyl phosphate synthase: Metig_1002.
2) (5-Formylfuran-3-yl)methyl phosphate => [5-(Aminomethyl)furan-3-yl]methyl phosphate. (5-Formylfuran-3-yl)methyl phosphate + L-Alanine <=> [5-(Aminomethyl)furan-3-yl]methyl phosphate + Pyruvate (R11038, EC 2.6.1.108). Catalysed by (5-formylfuran-3-yl)methyl phosphate transaminase: Metig_0137.
3) [5-(Aminomethyl)furan-3-yl]methyl phosphate => [5-(Aminomethyl)furan-3-yl]methyl diphosphate. [5-(Aminomethyl)furan-3-yl]methyl phosphate + ATP <=> [5-(Aminomethyl)furan-3-yl]methyl diphosphate + ADP (R11039, EC 2.7.4.31). Catalysed by 5-(aminomethyl)-3-furanmethanol phosphate kinase: Metig_0917.
4) New starting compound: L-Tyrosine => Tyramine. L-Tyrosine <=> Tyramine + CO2 (R00736, EC 4.1.1.25). Catalysed by tyrosine decarboxylase / aspartate 1-decarboxylase: Metig_1285.
5) Tyramine => gamma-Glutamyltyramine. ATP + Tyramine + L-Glutamate <=> ADP + Orthophosphate + gamma-Glutamyltyramine (R10902, EC 6.3.4.24). Catalysed by tyramine---L-glutamate ligase: Metig_1750.
6) [5-(Aminomethyl)furan-3-yl]methyl diphosphate + gamma-Glutamyltyramine => (4-{4-[2-(gamma-L-Glutamylamino)ethyl]phenoxymethyl}furan-2-yl)methanamine. [5-(Aminomethyl)furan-3-yl]methyl diphosphate + gamma-Glutamyltyramine <=> (4-{4-[2-(gamma-L-Glutamylamino)ethyl]phenoxymethyl}furan-2-yl)methanamine + Diphosphate (R11040, EC 2.5.1.131). Catalysed by (4-(4-[2-(gamma-L-glutamylamino)ethyl]phenoxymethyl)furan-2-yl)methanamine synthase: Metig_1150.

[Pyrimidine ribonucleotide biosynthesis, UMP => UDP/UTP,CDP/CTP (module M00052, complete in this genome)]
1) UMP <=> UDP. ATP + UMP <=> ADP + UDP (R00158, EC 2.7.4.22). Catalysed by uridylate kinase: Metig_1494.
2) UDP <=> UTP. ATP + UDP <=> ADP + UTP (R00156, EC 2.7.4.6). Catalysed by nucleoside-diphosphate kinase: Metig_1455.
3) UTP => CTP. ATP + UTP + Ammonia <=> ADP + Orthophosphate + CTP (R00571, EC 6.3.4.2). Catalysed by CTP synthase: Metig_0686. Alternatively: ATP + UTP + L-Glutamine + H2O <=> ADP + Orthophosphate + CTP + L-Glutamate (R00573, EC 6.3.4.2). Catalysed by CTP synthase: Metig_0686.
4) CTP <=> CDP. ATP + CDP <=> ADP + CTP (R00570, EC 2.7.4.6). Catalysed by nucleoside-diphosphate kinase: Metig_1455.

[Coenzyme M biosynthesis (module M00358, complete in this genome)]
1) Phosphoenolpyruvate => (2R)-O-Phospho-3-sulfolactate. (2R)-O-Phospho-3-sulfolactate <=> Sulfite + Phosphoenolpyruvate (R07476, EC 4.4.1.19). Catalysed by phosphosulfolactate synthase: Metig_0856.
2) (2R)-O-Phospho-3-sulfolactate => (2R)-3-Sulfolactate. (2R)-O-Phospho-3-sulfolactate + H2O <=> (2R)-3-Sulfolactate + Orthophosphate (R05789, EC 3.1.3.71). Catalysed by 2-phosphosulfolactate phosphatase: Metig_0564.
3) (2R)-3-Sulfolactate => 3-Sulfopyruvate. (2R)-3-Sulfolactate + NAD+ <=> 3-Sulfopyruvate + NADH + H+ (R07136, EC 1.1.1.337). Catalysed by L-2-hydroxycarboxylate dehydrogenase (NAD+): Metig_0716.
4) 3-Sulfopyruvate => Sulfoacetaldehyde. 3-Sulfopyruvate <=> Sulfoacetaldehyde + CO2 (R05774, EC 4.1.1.79). Catalysed by sulfopyruvate decarboxylase subunit alpha: Metig_1689; sulfopyruvate decarboxylase subunit beta: Metig_0933.
5) Sulfoacetaldehyde => Coenzyme M. Reaction R09153.

[Adenine ribonucleotide biosynthesis, IMP => ADP,ATP (module M00049, complete in this genome)]
1) IMP => N6-(1,2-Dicarboxyethyl)-AMP. Reaction R01135.
2) N6-(1,2-Dicarboxyethyl)-AMP => AMP. Reaction R01083.
3) AMP => ADP. ATP + AMP <=> 2 ADP (R00127, EC 2.7.4.3). Catalysed by adenylate kinase: Metig_0893.
4) ADP => ATP. ATP + NDP <=> ADP + Nucleoside triphosphate (R00331, EC 2.7.4.6). Catalysed by nucleoside-diphosphate kinase: Metig_1455.

[Coenzyme A biosynthesis, archaea, 2-oxoisovalerate => 4-phosphopantoate => CoA (module M00914, partly present)]
1) 3-Methyl-2-oxobutanoic acid => 2-Dehydropantoate. Reaction R01226.
2) 2-Dehydropantoate => (R)-Pantoate. Reaction R02472.
3) (R)-Pantoate => (R)-4-Phosphopantoate. Reaction R09378.
4) (R)-4-Phosphopantoate => D-4'-Phosphopantothenate. ATP + (R)-4-Phosphopantoate + beta-Alanine <=> AMP + Diphosphate + D-4'-Phosphopantothenate (R09379, EC 6.3.2.36). Catalysed by 4-phosphopantoate---beta-alanine ligase: Metig_1648.
5) D-4'-Phosphopantothenate => (R)-4'-Phosphopantothenoyl-L-cysteine. CTP + D-4'-Phosphopantothenate + L-Cysteine <=> CMP + Diphosphate + (R)-4'-Phosphopantothenoyl-L-cysteine (R04231, EC 6.3.2.5). Catalysed by phosphopantothenoylcysteine decarboxylase / phosphopantothenate---cysteine ligase: Metig_0407.
6) (R)-4'-Phosphopantothenoyl-L-cysteine => Pantetheine 4'-phosphate. (R)-4'-Phosphopantothenoyl-L-cysteine <=> Pantetheine 4'-phosphate + CO2 (R03269, EC 4.1.1.36). Catalysed by phosphopantothenoylcysteine decarboxylase / phosphopantothenate---cysteine ligase: Metig_0407.
7) Pantetheine 4'-phosphate => Dephospho-CoA. ATP + Pantetheine 4'-phosphate <=> Diphosphate + Dephospho-CoA (R03035, EC 2.7.7.3). Catalysed by pantetheine-phosphate adenylyltransferase: Metig_0776.
8) Dephospho-CoA => CoA. GTP + Dephospho-CoA <=> GDP + CoA (R12608, EC 2.7.1.237). Catalysed by GTP-dependent dephospho-CoA kinase: Metig_1028.

[Further reactions]
- Cobalt-dihydro-precorrin 6 => Cobalt-precorrin 7. Cobalt-dihydro-precorrin 6 + S-Adenosyl-L-methionine <=> Cobalt-precorrin 7 + S-Adenosyl-L-homocysteine + CO2 (R07774, EC 2.1.1.196). Catalysed by cobalt-precorrin-6B (C15)-methyltransferase: Metig_1024.
- Cobalt-precorrin 7 => Cobalt-precorrin 8. Cobalt-precorrin 7 + S-Adenosyl-L-methionine <=> Cobalt-precorrin 8 + S-Adenosyl-L-homocysteine (R07775, EC 2.1.1.289). Catalysed by cobalt-precorrin-7 (C5)-methyltransferase: Metig_0077.
- Hydrogenobyrinate a,c diamide => Cob(II)yrinate a,c diamide. Hydrogenobyrinate a,c diamide + Cobalt ion + ATP + H2O <=> Cob(II)yrinate a,c diamide + Orthophosphate + ADP + H+ (R05227, EC 6.6.1.2). Catalysed by cobaltochelatase CobN: Metig_0601.
- (S)-4-Amino-5-oxopentanoate => 5-Aminolevulinate. 5-Aminolevulinate <=> (S)-4-Amino-5-oxopentanoate (R02272, EC 5.4.3.8). Catalysed by glutamate-1-semialdehyde 2,1-aminomutase: Metig_1105.
- Adenylyl-[sulfur-carrier protein] => Thiocarboxy-[sulfur-carrier protein]. [Enzyme]-S-sulfanylcysteine + Adenylyl-[sulfur-carrier protein] + Reduced acceptor <=> AMP + Thiocarboxy-[sulfur-carrier protein] + [Enzyme]-cysteine + Acceptor (R07461, EC 2.8.1.4). Catalysed by tRNA uracil 4-sulfurtransferase: Metig_1702.
- Thiamin monophosphate => Thiamin diphosphate. ATP + Thiamin monophosphate <=> ADP + Thiamin diphosphate (R00617, EC 2.7.4.16). Catalysed by thiamine-monophosphate kinase: Metig_0305.
- Adenosyl cobyrinate a,c diamide => Adenosyl cobyrinate hexaamide. Adenosyl cobyrinate a,c diamide + 4 L-Glutamine + 4 ATP + 4 H2O <=> Adenosyl cobyrinate hexaamide + 4 L-Glutamate + 4 Orthophosphate + 4 ADP (R05225, EC 6.3.5.10). Catalysed by adenosylcobyric acid synthase: Metig_1438.
- Adenosyl cobyrinate hexaamide => Adenosyl cobinamide. ATP + Adenosyl cobyrinate hexaamide + (R)-1-Aminopropan-2-ol <=> ADP + Orthophosphate + Adenosyl cobinamide (R07302, EC 6.3.1.10). Catalysed by adenosylcobinamide-phosphate synthase: Metig_0199.
- Adenosyl cobyrinate hexaamide => Adenosyl cobinamide phosphate. Adenosyl cobyrinate hexaamide + D-1-Aminopropan-2-ol O-phosphate + ATP <=> Adenosyl cobinamide phosphate + ADP + Orthophosphate (R06529, EC 6.3.1.10). Catalysed by adenosylcobinamide-phosphate synthase: Metig_0199.
- Quinolinate => Nicotinate D-ribonucleotide. Nicotinate D-ribonucleotide + Diphosphate + CO2 <=> Quinolinate + 5-Phospho-alpha-D-ribose 1-diphosphate (R03348, EC 2.4.2.19). Catalysed by nicotinate-nucleotide pyrophosphorylase (carboxylating): Metig_0527.
- Deamino-NAD+ => NAD+. ATP + Deamino-NAD+ + Ammonia <=> AMP + Diphosphate + NAD+ (R00189, EC 6.3.1.5). Catalysed by NAD+ synthase: Metig_0037.
- D-Glucose 1-phosphate => UDP-glucose. UTP + D-Glucose 1-phosphate <=> Diphosphate + UDP-glucose (R00289, EC 2.7.7.9). Catalysed by UTP--glucose-1-phosphate uridylyltransferase: Metig_0400.
- Pimeloyl-[acyl-carrier protein] => 8-Amino-7-oxononanoate. Pimeloyl-[acyl-carrier protein] + L-Alanine <=> 8-Amino-7-oxononanoate + Acyl-carrier protein + CO2 (R10124, EC 2.3.1.47). Catalysed by 8-amino-7-oxononanoate synthase: Metig_1268.
- Pimeloyl-CoA => 8-Amino-7-oxononanoate. Pimeloyl-CoA + L-Alanine <=> 8-Amino-7-oxononanoate + CoA + CO2 (R03210, EC 2.3.1.47). Catalysed by 8-amino-7-oxononanoate synthase: Metig_1268.
- Pimelate => Pimeloyl-CoA. ATP + Pimelate + CoA <=> AMP + Diphosphate + Pimeloyl-CoA (R03209, EC 6.2.1.14). Catalysed by 6-carboxyhexanoate--CoA ligase: Metig_1269.
- L-Aspartate => beta-Alanine. L-Aspartate <=> beta-Alanine + CO2 (R00489, EC 4.1.1.11). Catalysed by tyrosine decarboxylase / aspartate 1-decarboxylase: Metig_1285.
- Tetrahydrofolate => 5,10-Methylenetetrahydrofolate. 5,10-Methylenetetrahydrofolate + Glycine + H2O <=> Tetrahydrofolate + L-Serine (R00945, EC 2.1.2.1). Catalysed by glycine hydroxymethyltransferase: Metig_0039.
- Nickel-sirohydrochlorin a,c-diamide => 15,17(3)-Seco-F430-17(3)-acid. ATP + Nickel-sirohydrochlorin a,c-diamide + 3 Reduced acceptor + H2O <=> ADP + Orthophosphate + 15,17(3)-Seco-F430-17(3)-acid + 3 Acceptor (R11628, EC 6.3.3.7). Catalysed by Ni-sirohydrochlorin a,c-diamide reductive cyclase subunit CfbD: Metig_1723.
- 15,17(3)-Seco-F430-17(3)-acid => Coenzyme F430. 15,17(3)-Seco-F430-17(3)-acid + ATP <=> Coenzyme F430 + ADP + Orthophosphate (R11629, EC 6.4.1.9). Catalysed by coenzyme F430 synthetase: Metig_0368.

[Modules complete in this genome]
- Coenzyme M biosynthesis (M00358)
- Adenine ribonucleotide biosynthesis, IMP => ADP,ATP (M00049)
- De novo pyrimidine biosynthesis, glutamine (+ PRPP) => UMP (M00051)
- Pyrimidine ribonucleotide biosynthesis, UMP => UDP/UTP,CDP/CTP (M00052)
- F420 biosynthesis, archaea (M00378)
- Biotin biosynthesis, pimeloyl-ACP/CoA => biotin (M00123)
- 2-Oxocarboxylic acid chain extension, 2-oxoglutarate => 2-oxoadipate => 2-oxopimelate => 2-oxosuberate (M00608)
- Biotin biosynthesis, BioW pathway, pimelate => pimeloyl-CoA => biotin (M00577)
- Methanofuran biosynthesis (M00935)
- Thiamine biosynthesis, archaea, AIR (+ NAD+) => TMP/TPP (M00896)
